PlantCoreMetabolism v1.3.0 (Toepfer-Lab/cobramod): isoleucinebiosynthesisI(fromthreonine), isoleucinebiosynthesisIV
Organism: an organism or community that the file does not name
3 reactions.

1. ACETOOHBUTSYN-RXN:Acetolactate synthase (ACETOOHBUTSYN_RXN_p), EC 2.2.1.6
   H+ + Pyruvate + 2-OXOBUTANOATE → 2-ACETO-2-HYDROXY-BUTYRATE + CARBON-DIOXIDE  (plastid)

2. ACETOOHBUTREDUCTOISOM-RXN:Ketol-acid reductoisomerase (ACETOOHBUTREDUCTOISOM_RXN_p), EC 1.1.1.86
   H+ + 2-ACETO-2-HYDROXY-BUTYRATE + NADPH → NADP + 1-KETO-2-METHYLVALERATE  (plastid)

3. DIHYDROXYMETVALDEHYDRAT-RXN:Dihydroxy-acid dehydratase (DIHYDROXYMETVALDEHYDRAT_RXN_p), EC 4.2.1.9
   1-KETO-2-METHYLVALERATE → H2O + 2-KETO-3-METHYL-VALERATE  (plastid)